Reactions with no subsystem in Eggerthella sp. CAG:209 (part 2 of 2)
Subsystem of 1262875.0 (lanl/friendlyNets), a genome-scale metabolic model of Eggerthella sp. CAG:209. It holds 207 reactions and 148 genes.

reaction | equation | compartment | EC | gene rule | PMID
methionyl aminopeptidase | gly-pro-L + H2O -> Glycine + L-Proline | cytosol | - | CDB33941.1 or CDB33258.1 or CDB33227.1 | -
proline oxidase | L-Proline + Ubiquinone-8 -> H+ + 1-Pyrroline-5-carboxylate + Ubiquinol-8 | cytosol | 1.5.1.2 | - | -
FACOAL150(anteiso) | fa4 + ATP + CoA -> fa4coa + PPi + AMP | cytosol | 6.2.1.3 | CDB32911.1 | -
lactate oxidation | L-Lactate + Ubiquinone-8 -> Pyruvate + Ubiquinol-8 | cytosol | 1.1.2.3 | CDB33963.1 | -
UTP:pyruvate 2-O-phosphotransferase | UTP + Pyruvate -> UDP + Phosphoenolpyruvate + H+ | cytosol | 2.7.1.40 | CDB33559.1 | -
pyruvate ferredoxin oxidoreductase | Reducedferredoxin + CO2 + Acetyl-CoA + H+ <-> Oxidizedferredoxin + CoA + Pyruvate | cytosol | 1.2.7.1 | CDB34332.1 or CDB34333.1 or CDB34335.1 | -
CTP:pyruvate 2-O-phosphotransferase | Pyruvate + CTP -> Phosphoenolpyruvate + H+ + CDP | cytosol | 2.7.1.40 | CDB33559.1 | -
2-Acetolactate pyruvate-lyase (carboxylating) | Pyruvate + 2-Hydroxyethyl-ThPP -> TPP + ALCTT | cytosol | 2.2.1.6 | - | -
(S)-2-Aceto-2-hydroxybutanoate pyruvate-lyase (carboxylating) | 2-Oxobutyrate + 2-Hydroxyethyl-ThPP <-> TPP + 2-Aceto-2-hydroxybutanoate | cytosol | 2.2.1.6 | (CDB33881.1 or CDB33882.1) and CDB33880.1 | -
3-(indol-3-yl)pyruvate:ferredoxin oxidoreductase (decarboxylating,CoA-indole-acetylating) | Indolepyruvate + CoA + Oxidizedferredoxin <-> S-2-(Indol-3-yl)acetyl-CoA + CO2 + Reducedferredoxin | cytosol | 1.2.7.8 | CDB32869.1 or CDB33660.1 or CDB33661.1 or CDB32870.1 | -
isopentadecanoyl-Diacylglycerol kinase | 1,2-Diisopentadecanoyl-sn-glycerol + ATP <-> 1,2-diisopentadecanoyl-sn-glycerol 3-phosphate + ADP | cytosol | 2.7.1.107 | CDB33624.1 | -
isopentadecanoyl-phosphatidate cytidylyltransferase | CTP + 1,2-diisopentadecanoyl-sn-glycerol 3-phosphate -> PPi + H+ + CDP-1,2-diisopentadecanoylglycerol | cytosol | 2.7.7.41 | CDB33084.1 | -
anteisopentadecanoyl-lipoteichoic acid synthesis (n=24), linked, N-acetylglucosamine substituted | Anteisopentadecanoyllipoteichoic acid (n=24), linked, unsubstituted + 24 UDP-N-acetylglucosamine <-> Anteisopentadecanoyllipoteichoic acid (n=24), linked, N-acetyl-D-glucosamine + 24 UDP | cytosol | 2.7.8.- | CDB34441.1 | -
diacylglycerol kinase (n-C18:1) | 1,2-Diacyl-sn-glycerol dioctadec-11-enoyl + ATP <-> 1,2-dioctadec-11-enoyl-sn-glycerol 3-phosphate + ADP | cytosol | 2.7.1.107 | CDB33624.1 | -
CDP-diacylglycerol synthetase (n-C18:1) | CTP + 1,2-dioctadec-11-enoyl-sn-glycerol 3-phosphate -> PPi + H+ + CDP-1,2-dioctadec-11-enoylglycerol | cytosol | 2.7.7.41 | CDB33084.1 | -
diacylglycerol kinase (n-C16:0) | 1,2-Diacyl-sn-glycerol dihexadecanoyl + ATP -> 1,2-dihexadecanoyl-sn-glycerol 3-phosphate + ADP | cytosol | 2.7.1.107 | CDB33624.1 | -
CDP-diacylglycerol synthetase (n-C16:0) | CTP + 1,2-dihexadecanoyl-sn-glycerol 3-phosphate -> PPi + H+ + CDP-1,2-dihexadecanoylglycerol | cytosol | 2.7.7.41 | CDB33084.1 | -
Undecaprenyl-diphospho-N-acetylmuramoyl-(N-acetylglucosamine)- | Undecaprenyl-diphospho-N-acetylmuramoyl-(N-acetylglucosamine)-L-alanyl-D-glutamyl-L-lysyl-D-alanyl-D-alanine + ATP + NH3 -> Undecaprenyl-diphospho-N-acetylmuramoyl-(N-acetylglucosamine)-L-alanyl-D-glutaminyl-L-lysyl-D-alanyl-D-alanine + ADP + Phosphate + H+ | cytosol | 6.3.1.2 | CDB34100.1 | -
guanylate kinase (GMP:dATP) | dATP + H+ + GMP <-> dADP + GDP | cytosol | - | CDB33607.1 | -
6-methyl-3-hydroxy-octanoyl-ACP hydro-lyase | 6-methyl-3-hydroxy-octanoyl-ACP <-> 6-methyl-trans-oct-2-enoyl-ACP + H2O | cytosol | 4.2.1.0 | CDB33896.1 | -
RNA transcription | -> RNA transcription | cytosol | - | (CDB32764.1 or CDB32763.1) and CDB33979.1 and CDB33818.1 and CDB33327.1 and CDB32843.1 and (CDB32764.1 or CDB32763.1) and CDB33572.1 | -
murein D,D-carboxypeptidase (murein5p4p) (periplasm) | two linked disacharide pentapeptide and tetrapeptide murein units (uncrosslinked, middle of chain) + H2O <-> D-Alanine + two linked disacharide tetrapeptide murein units (uncrosslinked, middle of chain) | cytosol | 3.4.16.4 | CDB33663.1 | -
murein D,D-carboxypeptidase (murein5px4p) (periplasm) | two disacharide linked murein units, pentapeptide crosslinked tetrapeptide (A2pm->D-ala) (middle of chain) + H2O <-> D-Alanine + two disacharide linked murein units, tetrapeptide corsslinked tetrapeptide (A2pm->D-ala) (middle of chain) | cytosol | 3.4.16.4 | CDB33663.1 | -
D-alanine-poly(phosphoribitol) ligase | 45 ATP + 45 D-Alanine + Prenol-45n teichoic acid -> 45 PPi + 45 AMP + 90 H+ + Prenol-45n teichoic acid-alanine substituted | cytosol | 6.1.1.13 | - | -
stearoyl-lipoteichoic acid synthesis (n=24), unlinked, D-alanine substituted | 24 ATP + 24 D-Alanine + Stearoyllipoteichoic acid (n=24), linked, unsubstituted -> 24 PPi + 24 AMP + 48 H+ + Stearoyllipoteichoic acid (n=24), linked, D-alanine substituted | cytosol | - | - | -
murein D,D-endopeptidase (murein4px4p) (periplasm) | two disacharide linked murein units, tetrapeptide corsslinked tetrapeptide (A2pm->D-ala) (middle of chain) + H2O <-> two linked disacharide tetrapeptide murein units (uncrosslinked, middle of chain) | cytosol | - | CDB33663.1 | -
3-hydroxyacyl-[acyl-carrier-protein] dehydratase (n-C18:1) | (R)-3-hydroxy-cis-vacc-11-enoyl-[acyl-carrier protein] <-> trans-3-cis-11-vacceoyl-[acyl-carrier protein] + H2O | cytosol | 4.2.1.61 | CDB33896.1 | -
aldehyde dehydrogenase (aminoacetaldehyde, NAD) | Aminoacetaldehyde + H2O + NAD -> NADH + Glycine + 2 H+ | cytosol | - | CDB33245.1 or CDB33703.1 | -
aminopeptidase | Ala-Leu + H2O -> L-Leucine + L-Alanine | cytosol | 3.4.13.18 | CDB33941.1 or CDB33258.1 or CDB33227.1 | -
FACOAL170(anteiso) | fa12 + ATP + CoA -> fa12coa + PPi + AMP | cytosol | 6.2.1.3 | CDB32911.1 | -
Protein biosynthesis | -> Protein biosynthesis | cytosol | - | (CDB32991.1 and CDB34230.1 and CDB32921.1 and CDB34155.1 and CDB34005.1 and CDB34225.1 and CDB33585.1 and CDB34356.1 and CDB33387.1 and CDB34341.1 and CDB34343.1 and CDB34433.1 and CDB34346.1 and CDB33493.1 and CDB33871.1 and CDB32840.1 and CDB34098.1 and CDB32990.1 and CDB34352.1 and CDB33816.1 and CDB33494.1 and CDB34355.1 and CDB34126.1 and CDB33398.1 and CDB34097.1 and CDB34125.1 and CDB33869.1 and CDB34181.1 and CDB33123.1 and CDB34349.1 and CDB33399.1 and CDB33980.1 and CDB34006.1 and CDB33319.1 and CDB34123.1 and CDB33396.1 and CDB34347.1 and CDB33475.1 and CDB34339.1 and CDB33277.1 and CDB34124.1 and CDB32832.1 and CDB34316.1 and CDB33219.1 and CDB34353.1 and CDB33595.1 and CDB33613.1 and CDB34350.1 and CDB34149.1 and CDB34312.1 and CDB34344.1 and CDB34154.1 and CDB34345.1 and CDB34003.1 and CDB32839.1 and CDB34128.1 and CDB33421.1 and CDB33628.1 and CDB34342.1 and CDB32844.1 and CDB32842.1 and CDB33337.1 and CDB34171.1 and CDB33808.1 and CDB34129.1 and CDB33419.1 and CDB32841.1 and CDB34354.1 and CDB33063.1 and CDB34351.1 and CDB33388.1 and CDB34348.1) or CDB33586.1 or CDB33172.1 or CDB33169.1 or CDB34313.1 | -
fumarate reductase | Fumarate + 2-Demethylmenaquinol 8 <-> 2-Demethylmenaquinone 8 + Succinate | cytosol | 1.3.99.1 | CDB33825.1 | -
fumarate reductase | Menaquinol 8 + Fumarate <-> Menaquinone 8 + Succinate | cytosol | 1.3.99.1 | CDB33825.1 | -
L-Lactate dehydrogenase (menaquinone) | L-Lactate + Menaquinone 8 -> Pyruvate + Menaquinol 8 | cytosol | 1.1.2.3 | CDB33963.1 | -
Dimethyl sulfoxide reductase (Menaquinol 8) | DMSO + Menaquinol 8 <-> Methyl sulfide + H2O + Menaquinone 8 | cytosol | - | CDB33745.1 | -
Dimethyl sulfoxide reductase (Demethylmenaquinol 8) | DMSO + 2-Demethylmenaquinol 8 <-> H2O + Methyl sulfide + 2-Demethylmenaquinone 8 | cytosol | - | CDB33745.1 | -
Trimethylamine N-oxide reductase (demethylmenaquinol 8) | (CH3)3NO + H+ + 2-Demethylmenaquinol 8 <-> (CH3)3N + H2O + 2-Demethylmenaquinone 8 | cytosol | - | CDB33745.1 | -
polyphosphate kinase | ATP + Phosphate <-> ADP + PPi | cytosol | 2.7.4.1 | CDB33006.1 | -
dTDP-6-deoxy-L-mannose:NADP+ 4-oxidoreductase | GDP-L-rhamnose + NADP <-> GDP-4-oxo-L-rhamnose + NADPH + H+ | cytosol | 1.1.1.133 | CDB32805.1 | -
aldehyde dehydrogenase (glyoxylate, NAD) | Glyoxalate + H2O + NAD <-> Oxalate + NADH + 2 H+ | cytosol | - | CDB33245.1 or CDB33703.1 | -
N-Acetyl-D-glucosamine(anhydrous)N-Acetylmuramyl-tripeptide amidase | N-Acetyl-D-glucosamine(anhydrous)N-Acetylmuramyl-tripeptide + H2O <-> L-alanine-D-glutamate-meso-2,6-diaminoheptanedioate + N-Acetyl-D-glucosamine(anhydrous)N-Acetylmuramic acid | cytosol | - | CDB33444.1 | -
anhydrous-N-Acetylmuramyl-tripeptide amidase | 1,6-anhydrous-N-Acetylmuramyl-tripeptide + H2O <-> 1,6-anhydrous-N-Acetylmuramate + L-alanine-D-glutamate-meso-2,6-diaminoheptanedioate | cytosol | - | CDB33444.1 | -
anhydrous-N-Acetylmuramyl-tetrapeptide amidase | 1,6-anhydrous-N-Acetylmuramyl-tetrapeptide + H2O <-> L-alanine-D-glutamate-meso-2,6-diaminoheptanedioate-D-alanine + 1,6-anhydrous-N-Acetylmuramate | cytosol | - | CDB33444.1 | -
N-Acetyl-D-glucosamine(anhydrous)N-Acetylmuramyl-tetrapeptide amidase | N-Acetyl-D-glucosamine(anhydrous)N-Acetylmuramyl-tetrapeptide + H2O <-> L-alanine-D-glutamate-meso-2,6-diaminoheptanedioate-D-alanine + N-Acetyl-D-glucosamine(anhydrous)N-Acetylmuramic acid | cytosol | - | CDB33444.1 | -
isohexadecanoyl-Diacylglycerol kinase | 1,2-Diisohexadecanoyl-sn-glycerol + ATP -> ADP + 1,2-diisohexadecanoyl-sn-glycerol 3-phosphate | cytosol | 2.7.1.107 | CDB33624.1 | -
isohexadecanoyl-phosphatidate cytidylyltransferase | 1,2-diisohexadecanoyl-sn-glycerol 3-phosphate + CTP -> CDP-1,2-diisohexadecanoylglycerol + PPi + H+ | cytosol | 2.7.7.41 | CDB33084.1 | -
Lysophospholipase L2 (2-acylglycerophosphoglycerol, n-C14:1) | 2-Acyl-sn-glycero-3-phosphoglycerol tetradec-7-enoyl + H2O -> H+ + Glycerophosphoglycerol + tetradecenoate | cytosol | 3.1.1.5 | CDB33033.1 | -
diacylglycerol kinase (n-C18:0) | 1,2-Diacyl-sn-glycerol dioctadecanoyl + ATP -> ADP + 1,2-dioctadecanoyl-sn-glycerol 3-phosphate | cytosol | 2.7.1.107 | CDB33624.1 | -
CDP-diacylglycerol synthetase (n-C18:0) | 1,2-dioctadecanoyl-sn-glycerol 3-phosphate + CTP -> CDP-1,2-dioctadecanoylglycerol + PPi + H+ | cytosol | 2.7.7.41 | CDB33084.1 | -
Phosphatidylserine syntase (n-C18:0) | L-Serine + CDP-1,2-dioctadecanoylglycerol -> CMP + 2 H+ + phosphatidylserine dioctadecanoyl | cytosol | 2.7.8.8 | - | -
Phosphatidylserine decarboxylase (n-C18:0) | phosphatidylserine dioctadecanoyl + 2 H+ -> CO2 + phosphatidylethanolamine dioctadecanoyl | cytosol | 4.1.1.65 | - | -
3-Phospho-D-glyceroyl phosphate phosphohydrolase | H2O + 1,3-Bisphospho-D-glycerate -> Phosphate + H+ + 3-Phosphoglycerate | cytosol | 3.6.1.7 | CDB34018.1 | -
1-octadec-7-enoyl-sn-glycerol 3-phosphate O-acyltransferase (n-C18:1) | Octadecenoyl-ACP + H+ + 1-octadec-11-enoyl-sn-glycerol 3-phosphate -> ACP + 1,2-dioctadec-11-enoyl-sn-glycerol 3-phosphate | cytosol | 2.3.1.51 | CDB33297.1 | -
13-methyl-3-hydroxy-tetra-decanoyl-ACP hydro-lyase | 13-methyl-3-hydroxy-tetra-decanoyl-ACP <-> 13-methyl-trans-tetra-dec-2-enoyl-ACP + H2O | cytosol | 4.2.1.0 | CDB33896.1 | -
isoheptadecanoyl-Diacylglycerol kinase | 1,2-Diisoheptadecanoyl-sn-glycerol + ATP <-> 1,2-diisoheptadecanoyl-sn-glycerol 3-phosphate + ADP | cytosol | 2.7.1.107 | CDB33624.1 | -
isoheptadecanoyl-phosphatidate cytidylyltransferase | CTP + 1,2-diisoheptadecanoyl-sn-glycerol 3-phosphate -> PPi + H+ + CDP-1,2-diisoheptadecanoylglycerol | cytosol | 2.7.7.41 | CDB33084.1 | -
3-hydroxyacyl-[acyl-carrier-protein] dehydratase (n-C18:0) | R-3-Hydroxyoctadecanoyl-acyl-carrierprotein- <-> trans-octadec-2-enoyl-[acyl-carrier protein] + H2O | cytosol | 4.2.1.61 | CDB33896.1 | -
3-Oxooctodecanoyl-ACP:malonyl-[acyl-carrier-protein] C-acyltransferase (decarboxylating) | hexadecanoyl-acp + Malonyl-acyl-carrierprotein- -> CO2 + ACP + 3-Oxooctodecanoyl-ACP | cytosol | 2.3.1.0 | CDB33895.1 | -
3-Hydroxyoctodecanoyl-ACP:NADP+ oxidoreductase | 3-Oxooctodecanoyl-ACP + NADPH + H+ <-> 3-Hydroxyoctodecanoyl-ACP + NADP | cytosol | 1.1.1.0 | CDB33894.1 | -
trans-Octodec-2-enoyl-ACP hydro-lyase | 3-Hydroxyoctodecanoyl-ACP <-> trans-Octodec-2-enoyl-ACP + H2O | cytosol | 4.2.1.0 | CDB33896.1 | -
isopentadecanoyl-lipoteichoic acid synthesis (n=24), linked, N-acetylglucosamine substituted | Isopentadecanoyllipoteichoic acid (n=24), linked, unsubstituted + 24 UDP-N-acetylglucosamine <-> Isopentadecanoyllipoteichoic acid (n=24), linked, N-acetyl-D-glucosamine + 24 UDP | cytosol | 2.7.8.- | CDB34441.1 | -
anteisopentadecanoyl-Diacylglycerol kinase | 1,2-Dianteisopentadecanoyl-sn-glycerol + ATP <-> ADP + 1,2-dianteisopentadecanoyl-sn-glycerol 3-phosphate | cytosol | 2.7.1.107 | CDB33624.1 | -
anteisopentadecanoyl-phosphatidate cytidylyltransferase | 1,2-dianteisopentadecanoyl-sn-glycerol 3-phosphate + CTP -> PPi + H+ + CDP-1,2-dianteisopentadecanoylglycerol | cytosol | 2.7.7.41 | CDB33084.1 | -
9-methyl-3-hydroxy-decanoyl-ACP hydro-lyase | 9-methyl-3-hydroxy-decanoyl-ACP <-> 9-methyl-trans-dec-2-enoyl-ACP + H2O | cytosol | 4.2.1.0 | CDB33896.1 | -
Lysophospholipase L2 (2-acylglycerophosphoethanolamine, n-C14:1) | 2-Acyl-sn-glycero-3-phosphoethanolamine tetradec-7-enoyl + H2O -> H+ + Glycerophosphoethanolamine + tetradecenoate | cytosol | 3.1.1.5 | CDB33033.1 | -
FACOAL140(ISO) | fa1 + ATP + CoA -> fa1coa + PPi + AMP | cytosol | 6.2.1.3 | CDB32911.1 | -
Carnitine-CoA Ligase | ATP + CoA + Carnitine -> ADP + Phosphate + Carnitinyl-CoA | cytosol | - | CDB33509.1 or CDB33509.1 | -
FACOAL170(ISO) | fa11 + ATP + CoA -> fa11coa + PPi + AMP | cytosol | 6.2.1.3 | CDB32911.1 | -
Lysophospholipase L1 (2-acylglycerophosphoethanolamine, n-C18:0) (periplasm) | H2O + H+ + L-2-Lysophosphatidylethanolamine -> Glycerophosphoethanolamine + ocdca | cytosol | 3.1.1.5 | CDB33033.1 | -
D-glucose-6-phosphate aldose-ketose-isomerase | D-glucose-6-phosphate <-> D-fructose-6-phosphate | cytosol | 5.3.1.9 | CDB34017.1 | -
diphosphate:D-fructose-6-phosphate 1-phosphotransferase | PPi + D-fructose-6-phosphate -> Phosphate + H+ + D-fructose-1,6-bisphosphate | cytosol | 2.7.1.90 | - | -
FACOAL150(ISO) | fa3 + ATP + CoA -> fa3coa + PPi + AMP | cytosol | 6.2.1.3 | CDB32911.1 | -
3-Hydroxy-2-methylpropanoate:NAD+ oxidoreductase | 3-Hydroxyisobutyrate + NAD <-> 3-Oxo-2-methylpropanoate + NADH + H+ | cytosol | 1.1.1.31 | CDB33685.1 | -
isohexadecanoyl-lipoteichoic acid synthesis (n=24), linked, N-acetylglucosamine substituted | Isohexadecanoyllipoteichoic acid (n=24), linked, unsubstituted + 24 UDP-N-acetylglucosamine <-> Isohexadecanoyllipoteichoic acid (n=24), linked, N-acetyl-D-glucosamine + 24 UDP | cytosol | 2.7.8.- | CDB34441.1 | -
Lysophospholipase L2 (2-acylglycerophosphotidate, n-C14:1) | 2-tetradec-7-enoyl-sn-glycerol 3-phosphate + H2O -> 2 H+ + Glycerol-3-phosphate + tetradecenoate | cytosol | 3.1.1.5 | CDB33033.1 | -
murein D,D-endopeptidase (murein4px4px4p) (periplasm) | three disacharide linked murein units (tetrapeptide crosslinked tetrapeptide (A2pm->D-ala) & tetrapeptide corsslinked tetrapeptide (A2pm->D-ala)) (middle of chain) + H2O <-> three disacharide linked murein units (tetrapeptide crosslinked tetrapeptide (A2pm->D-ala), one uncrosslinked tetrapaptide) (middle of chain) | cytosol | - | CDB33663.1 | -
diacylglycerol kinase (n-C12:0) | 1,2-Diacyl-sn-glycerol didodecanoyl + ATP -> ADP + 1,2-didodecanoyl-sn-glycerol 3-phosphate | cytosol | 2.7.1.107 | CDB33624.1 | -
CDP-diacylglycerol synthetase (n-C12:0) | 1,2-didodecanoyl-sn-glycerol 3-phosphate + CTP -> CDP-1,2-didodecanoylglycerol + PPi + H+ | cytosol | 2.7.7.41 | CDB33084.1 | -
Undecaprenyl-diphospho-N-acetylmuramoyl-(N-acetylglucosamine)- | ATP + NH3 + Undecaprenyl-diphospho-N-acetylmuramoyl--N-acetylglucosamine-L-ala-D-glu-meso-2-6-diaminopimeloyl-D-ala-D-ala -> Undecaprenyl-diphospho-N-acetylmuramoyl-(N-acetylglucosamine)-L-alanyl-D-glutaminyl-meso-2,6-diaminopimeloyl-D-alanyl-D-alanine + ADP + Phosphate + H+ | cytosol | 6.3.1.2 | CDB34100.1 | -
3-hydroxyacyl-[acyl-carrier-protein] dehydratase (n-C14:1) | (R)-3-hydroxy-cis-myristol-7-eoyl-[acyl-carrier protein] <-> trans-3-cis-7-myristoleoyl-[acyl-carrier protein] + H2O | cytosol | 4.2.1.61 | CDB33896.1 | -
myristoyl-lipoteichoic acid synthesis (n=24), linked, N-acetylglucosamine substituted | Myristoyllipoteichoic acid (n=24), linked, unsubstituted + 24 UDP-N-acetylglucosamine <-> Myristoyllipoteichoic acid (n=24), linked, N-acetyl-D-glucosamine + 24 UDP | cytosol | 2.7.8.- | CDB34441.1 | -
4-amino-2-methyl-5-phosphomethylpyrimidine synthetase | H2O + NAD + AIR <-> NADH + 2 Formate + 4 H+ + 4-Amino-5-phosphomethyl-2-methylpyrimidine | cytosol | - | CDB33461.1 | -
isotetradecanoyl-Diacylglycerol kinase | 1,2-Diisotetradecanoyl-sn-glycerol + ATP <-> ADP + 1,2-diisotetradecanoyl-sn-glycerol 3-phosphate | cytosol | 2.7.1.107 | CDB33624.1 | -
isotetradecanoyl-phosphatidate cytidylyltransferase | 1,2-diisotetradecanoyl-sn-glycerol 3-phosphate + CTP -> CDP-1,2-diisotetradecanoylglycerol + PPi + H+ | cytosol | 2.7.7.41 | CDB33084.1 | -
isotetradecanoyl-lipoteichoic acid synthesis (n=24), linked, N-acetylglucosamine substituted | Isotetradecanoyllipoteichoic acid (n=24), linked, unsubstituted + 24 UDP-N-acetylglucosamine <-> Isotetradecanoyllipoteichoic acid (n=24), linked, N-acetyl-D-glucosamine + 24 UDP | cytosol | 2.7.8.- | CDB34441.1 | -
polyphosphate kinase | ATP + PPi + H+ <-> ADP + Triphosphate | cytosol | 2.7.4.1 | CDB33006.1 | -
adenylate kinase (Inorganic triphosphate) | Triphosphate + AMP <-> ADP + PPi | cytosol | - | CDB34337.1 | -
D-Carnitine-CoA Ligase | D-Carnitine + ATP + CoA + H+ -> D-carnitinyl-CoA + ADP + Phosphate | cytosol | - | CDB33509.1 or CDB33509.1 | -
Nucleoside triphosphate pyrophosphorylase (dttp) | H2O + TTP -> PPi + 2 H+ + dTMP | cytosol | 3.6.1.- | CDB34037.1 | -
diacylglycerol kinase (n-C14:0) | 1,2-Diacyl-sn-glycerol ditetradecanoyl + ATP -> ADP + 1,2-ditetradecanoyl-sn-glycerol 3-phosphate | cytosol | 2.7.1.107 | CDB33624.1 | -
diacylglycerol kinase (n-C16:1) | 1,2-Diacyl-sn-glycerol dihexadec-9-enoyl + ATP -> ADP + 1,2-dihexadec-9-enoyl-sn-glycerol 3-phosphate | cytosol | 2.7.1.107 | CDB33624.1 | -
CDP-diacylglycerol synthetase (n-C16:1) | 1,2-dihexadec-9-enoyl-sn-glycerol 3-phosphate + CTP -> CDP-1,2-dihexadec-9-enoylglycerol + PPi + H+ | cytosol | 2.7.7.41 | CDB33084.1 | -
rxn04132 | 5-Hydroxyisourate + H2O -> CO2 + H+ + (R)-Allantoin | cytosol | - | - | -
rxn04133 | H2O + 5-Hydroxyisourate -> Allantoin + CO2 + H+ | cytosol | - | - | -
RXN-13329 | NH3 + Glyoxalate -> Iminoglycine + H2O | cytosol | - | - | -
rxn12008 | all-trans-Heptaprenyl diphosphate + Isopentenyldiphosphate -> PPi + H+ + Farnesylfarnesylgeraniol | cytosol | 2.5.1.- | - | -
TECA4S | 30 UDP-N-acetyl-D-galactosamine + H2O + 30 UDP-glucose -> 30 UDP + 30 H+ + 30 UMP + tcam | cytosol | - | - | -
stearoyl-UDP-glucosyltransferase (monoglucosyl) | UDP-glucose + 1,2-Diacyl-sn-glycerol dioctadecanoyl -> Monoglucosyl-1,2 distearoylglycerol + UDP | cytosol | - | - | -
stearoyl-UDP-glucosyltransferase (diglucosyl) | UDP-glucose + Monoglucosyl-1,2 distearoylglycerol -> UDP + Diglucosyl-1,2 distearoylglycerol | cytosol | - | - | -
stearoyl-lipoteichoic acid synthesis (n=24), linked, unsubstituted | 24 CDPglycerol + Diglucosyl-1,2 distearoylglycerol -> 24 CMP + 24 H+ + Stearoyllipoteichoic acid (n=24), linked, unsubstituted | cytosol | 2.7.8.12 | - | -
stearoyl-lipoteichoic acid synthesis (n=24), linked, N-acetylglucosamine substituted | Stearoyllipoteichoic acid (n=24), linked, unsubstituted + 24 UDP-N-acetylglucosamine <-> Stearoyllipoteichoic acid (n=24), linked, N-acetyl-D-glucosamine + 24 UDP | cytosol | 2.7.8.- | CDB34441.1 | -
stearoyl-lipoteichoic acid synthesis (n=24), linked, glucose substituted | 24 UDP-glucose + Stearoyllipoteichoic acid (n=24), linked, unsubstituted -> 24 UDP + Stearoyllipoteichoic acid (n=24), linked, glucose substituted | cytosol | 2.4.1.52 | - | -
Adenosine 3',5'-bisphosphate 3'-phosphohydrolase | H2O + Adenosine 3-5-bisphosphate -> Phosphate + AMP | cytosol | 3.1.3.7 | - | -
1,4-alpha-glucan-branching enzyme | Phosphate + Glycogen -> Glucose-1-phosphate + glycogen(n-1) | cytosol | - | - | -
CDP-glycerol:poly(glycerophosphate) glycerophosphotransferase | 45 CDPglycerol + N-Acetyl-beta-D-mannosaminyl-1,4-N-acetyl-D- glucosaminyldiphosphoundecaprenol -> 45 CMP + 45 H+ + Prenol-45n teichoic acid | cytosol | 2.7.8.12 | - | -
Poly(glycerol-phosphate) alpha-glucosyltransferase | 45 UDP-glucose + Prenol-45n teichoic acid -> 45 UDP + Prenol-45n teichoic acid-glucose substituted | cytosol | 2.4.1.52 | - | -
CYSTATHIONASE-RXN | H2O + (2R)-2-azaniumyl-4-{[(2R)-2-azaniumyl-2-carboxylatoethyl]sulfanyl}butanoate -> L-Cysteine + L-Homoserine | cytosol | - | - | -
4-amino-2-methyl-5-phosphomethylpyrimidine synthetase | H2O + AIR -> 2 Formate + 4 H+ + 4-Amino-5-phosphomethyl-2-methylpyrimidine | cytosol | - | - | -
RXN-7678 | Chlorophyll b + NADP -> 7(1)-Hydroxychlorophyll a + NADPH + O2 | cytosol | - | - | -